Cardiolipin Biosynthesis CL(12:0/i-16:0/i-17:0/a-21:0) (SMP0268711)

Organism: Mus musculus
Category: Metabolite Pathway / Metabolic

Summary:
Cardiolipin (CL) is an important component of the inner mitochondrial membrane where it constitutes about 20% of the total lipid composition. It is essential for the optimal function of numerous enzymes that are involved in mitochondrial energy metabolism (Wikipedia). Cardiolipin biosynthesis occurs mainly in the mitochondria, but there also exists an alternative synthesis route for CDP-diacylglycerol that takes place in the endoplasmic reticulum. This second route may supplement this pathway. All membrane-localized enzymes are coloured dark green in the image. First, dihydroxyacetone phosphate (or glycerone phosphate) from glycolysis is used by the cytosolic enzyme glycerol-3-phosphate dehydrogenase [NAD(+)] to synthesize sn-glycerol 3-phosphate. Second, the mitochondrial outer membrane enzyme glycerol-3-phosphate acyltransferase esterifies an acyl-group to the sn-1 position of sn-glycerol 3-phosphate to form 1-acyl-sn-glycerol 3-phosphate (lysophosphatidic acid or LPA). Third, the enzyme 1-acyl-sn-glycerol-3-phosphate acyltransferase converts LPA into phosphatidic acid (PA or 1,2-diacyl-sn-glycerol 3-phosphate) by esterifying an acyl-group to the sn-2 position of the glycerol backbone. PA is then transferred to the inner mitochondrial membrane to continue cardiolipin synthesis. Fourth, magnesium-dependent phosphatidate cytidylyltransferase catalyzes the conversion of PA into CDP-diacylglycerol. Fifth, CDP-diacylglycerol--glycerol-3-phosphate 3-phosphatidyltransferase synthesizes phosphatidylglycerophosphate (PGP). Sixth, phosphatidylglycerophosphatase and protein-tyrosine phosphatase dephosphorylates PGP to form phosphatidylglycerol (PG). Last, cardiolipin synthase catalyzes the synthesis of cardiolipin by transferring a phosphatidyl group from a second CDP-diacylglycerol to PG. It requires a divalent metal cation cofactor.

Reactions among these elements:
1. Dihydroxyacetone phosphate + NADH => Glycerol 3-phosphate + NAD; enzyme: Glycerol-3-phosphate dehydrogenase [NAD(+)], cytoplasmic (Gpd1)
2. Lauroyl-CoA + Glycerol 3-phosphate => Coenzyme A + LysoPA(12:0/0:0); enzyme: Glycerol-3-phosphate acyltransferase (Gpam), glycerol-3-phosphate acyltransferase

Proteins:
Glycerol-3-phosphate dehydrogenase [NAD(+)], cytoplasmic (Gpd1, P13707); Glycerol-3-phosphate dehydrogenase [NAD(+)], cytoplasmic (Gpd1, Q5DTS5); 1-Acyl-sn-glycerol-3-phosphate acyltransferase epsilon (Agpat5, Q9D1E8); 1-acyl-sn-glycerol-3-phosphate acyltransferase epsilon (Agpat5, Q8CGN6); Phosphatidate cytidylyltransferase 2 (Cds2, Q99L43); Phosphatidate cytidylyltransferase 2 (Cds2, Q6NSU1); CDP-diacylglycerol--glycerol-3-phosphate 3-phosphatidyltransferase, mitochondrial (Pgs1, Q8BHF7); CDP-diacylglycerol--glycerol-3-phosphate 3-phosphatidyltransferase, mitochondrial (Pgs1, Q8R4R7); Phosphatidylglycerophosphatase and protein-tyrosine phosphatase 1 (Ptpmt1, Q66GT5); Phosphatidylglycerophosphatase and protein-tyrosine phosphatase 1 (Ptpmt1, Q9D622); Glycerol-3-phosphate acyltransferase; Cardiolipin synthase

Genes in the diagram:
Gpam, Crls1

Metabolites:
CDP-DG(i-17:0/a-21:0); Coenzyme A; Cytidine monophosphate; Cytidine triphosphate; Dihydroxyacetone phosphate; Glycerol 3-phosphate; Hydrogen Ion; Isohexadecanoyl-CoA; Lauroyl-CoA; LysoPA(12:0/0:0); NAD; NADH; PG(16:0/16:0); Phosphate; Pyrophosphate; Water

References:
PMID 3027100, PMID 3755721, PMID 3015943, PMID 1721057, PMID 16682971, PMID 16141072